Degradation of aromatic compounds - eko
KEGG pathway eko01220
Organism: eko
Projected from a reference pathway through KEGG orthologs, so not all of it need apply to this organism.
Class: Pathway map

[Trans-cinnamate degradation, trans-cinnamate => acetyl-CoA (module M00545, complete in this genome)]
Step 1: trans-Cinnamate => cis-3-(3-Carboxyethenyl)-3,5-cyclohexadiene-1,2-diol. trans-Cinnamate + Oxygen + NADH + H+ <=> cis-3-(3-Carboxyethenyl)-3,5-cyclohexadiene-1,2-diol + NAD+ (R06783, EC 1.14.12.19). Catalysed by 3-phenylpropionate/trans-cinnamate dioxygenase ferredoxin reductase component: EKO11_1191; 3-phenylpropionate/trans-cinnamate dioxygenase subunit alpha: EKO11_1195; 3-phenylpropionate/trans-cinnamate dioxygenase subunit beta: EKO11_1194; 3-phenylpropionate/trans-cinnamate dioxygenase ferredoxin component: EKO11_1193.
Step 2: cis-3-(3-Carboxyethenyl)-3,5-cyclohexadiene-1,2-diol => trans-2,3-Dihydroxycinnamate. cis-3-(3-Carboxyethenyl)-3,5-cyclohexadiene-1,2-diol + NAD+ <=> trans-2,3-Dihydroxycinnamate + NADH + H+ (R06785, EC 1.3.1.87). Catalysed by 2,3-dihydroxy-2,3-dihydrophenylpropionate dehydrogenase: EKO11_1192.
Step 3: From the substrate of step 1: trans-Cinnamate => trans-3-Hydroxycinnamate. Reaction R06781. No gene is listed for this step.
Step 4: trans-3-Hydroxycinnamate => trans-2,3-Dihydroxycinnamate. trans-3-Hydroxycinnamate + Oxygen + NADH + H+ <=> trans-2,3-Dihydroxycinnamate + H2O + NAD+ (R06787, EC 1.14.13.127). Catalysed by 3-(3-hydroxy-phenyl)propionate hydroxylase: EKO11_3495.
Step 5: trans-2,3-Dihydroxycinnamate => 2-Hydroxy-6-ketononatrienedioate. trans-2,3-Dihydroxycinnamate + Oxygen <=> 2-Hydroxy-6-ketononatrienedioate (R06788, EC 1.13.11.16). Catalysed by 2,3-dihydroxyphenylpropionate 1,2-dioxygenase: EKO11_3494.
Step 6: 2-Hydroxy-6-ketononatrienedioate => 2-Hydroxy-2,4-pentadienoate. 2-Hydroxy-6-ketononatrienedioate + H2O <=> 2-Hydroxy-2,4-pentadienoate + Fumarate (R06789, EC 3.7.1.14). Catalysed by 2-hydroxy-6-oxonona-2,4-dienedioate hydrolase: EKO11_3493.
Step 7: 2-Hydroxy-2,4-pentadienoate => 4-Hydroxy-2-oxopentanoate. 2-Hydroxy-2,4-pentadienoate + H2O <=> 4-Hydroxy-2-oxopentanoate (R02601, EC 4.2.1.80). Catalysed by 2-keto-4-pentenoate hydratase: EKO11_3492.
Step 8: 4-Hydroxy-2-oxopentanoate => Acetaldehyde. Acetaldehyde + Pyruvate <=> 4-Hydroxy-2-oxopentanoate (R00750, EC 4.1.3.39). Catalysed by 4-hydroxy 2-oxovalerate aldolase: EKO11_3490.
Step 9: Acetaldehyde => Acetyl-CoA. Acetaldehyde + CoA + NAD+ <=> Acetyl-CoA + NADH + H+ (R00228, EC 1.2.1.10). Catalysed by acetaldehyde dehydrogenase / alcohol dehydrogenase: EKO11_2613; acetaldehyde dehydrogenase: EKO11_3491.

[Homoprotocatechuate degradation, homoprotocatechuate => 2-oxohept-3-enedioate (module M00533, complete in this genome)]
Step 1: 3,4-Dihydroxyphenylacetate => 2-Hydroxy-5-carboxymethylmuconate semialdehyde. 3,4-Dihydroxyphenylacetate + Oxygen <=> 2-Hydroxy-5-carboxymethylmuconate semialdehyde (R03303, EC 1.13.11.15). Catalysed by 3,4-dihydroxyphenylacetate 2,3-dioxygenase: EKO11_3962.
Step 2: 2-Hydroxy-5-carboxymethylmuconate semialdehyde => 5-Carboxymethyl-2-hydroxymuconate. 2-Hydroxy-5-carboxymethylmuconate semialdehyde + NAD+ + H2O <=> 5-Carboxymethyl-2-hydroxymuconate + NADH + H+ (R04418, EC 1.2.1.60). Catalysed by 5-carboxymethyl-2-hydroxymuconic-semialdehyde dehydrogenase: EKO11_3961.
Step 3: 5-Carboxymethyl-2-hydroxymuconate <=> 5-Carboxy-2-oxohept-3-enedioate (R04379, EC 5.3.3.10). Catalysed by 5-carboxymethyl-2-hydroxymuconate isomerase: EKO11_3963.
Step 4: 5-Carboxy-2-oxohept-3-enedioate => 2-Hydroxyhepta-2,4-dienedioate. 5-Carboxy-2-oxohept-3-enedioate <=> 2-Hydroxyhepta-2,4-dienedioate + CO2 (R04380, EC 4.1.1.68). Catalysed by 5-oxopent-3-ene-1,2,5-tricarboxylate decarboxylase / 2-hydroxyhepta-2,4-diene-1,7-dioate isomerase: EKO11_3960.
Step 5: 2-Hydroxyhepta-2,4-dienedioate => 2-Oxohept-3-enedioate. 2-Oxohept-3-enedioate <=> 2-Hydroxyhepta-2,4-dienedioate (R04134, EC 5.3.3.-). Catalysed by 5-oxopent-3-ene-1,2,5-tricarboxylate decarboxylase / 2-hydroxyhepta-2,4-diene-1,7-dioate isomerase: EKO11_3960.

[Further reactions]
- 2-Hydroxymuconate <=> gamma-Oxalocrotonate (R03966, EC 5.3.2.6). Catalysed by 4-oxalocrotonate tautomerase: EKO11_2359.
- 2-Hydroxy-5-methyl-cis,cis-muconate <=> 2-Oxo-5-methyl-cis-muconate (R05389, EC 5.3.2.6). Catalysed by 4-oxalocrotonate tautomerase: EKO11_2359.
- Succinate + 2-Hydroxy-2,4-pentadienoate => 2-Hydroxy-6-oxonona-2,4-diene-1,9-dioate. 2-Hydroxy-2,4-pentadienoate + Succinate <=> 2-Hydroxy-6-oxonona-2,4-diene-1,9-dioate + H2O (R02603, EC 3.7.1.14). Catalysed by 2-hydroxy-6-oxonona-2,4-dienedioate hydrolase: EKO11_3493.
- Phenol => 4-Hydroxybenzoate. 4-Hydroxybenzoate <=> Phenol + CO2 (R01238, EC 4.1.1.61). Catalysed by vanillate/4-hydroxybenzoate decarboxylase subunit C: EKO11_1031; flavin prenyltransferase: EKO11_1030, EKO11_1454; vanillate/4-hydroxybenzoate decarboxylase subunit D: EKO11_1032.
- 4-Hydroxyphenylacetate => 3,4-Dihydroxyphenylacetate. 4-Hydroxyphenylacetate + Oxygen + NADH + H+ <=> 3,4-Dihydroxyphenylacetate + NAD+ + H2O (R02698, EC 1.14.14.9). Catalysed by 4-hydroxyphenylacetate 3-monooxygenase: EKO11_3968; flavin reductase (NADH): EKO11_3969.
- 3-(3-Hydroxyphenyl)propanoic acid => 3-(2,3-Dihydroxyphenyl)propanoate. 3-(3-Hydroxyphenyl)propanoic acid + Oxygen + NADH + H+ <=> 3-(2,3-Dihydroxyphenyl)propanoate + H2O + NAD+ (R06786, EC 1.14.13.127). Catalysed by 3-(3-hydroxy-phenyl)propionate hydroxylase: EKO11_3495.
- 3-(2,3-Dihydroxyphenyl)propanoate => 2-Hydroxy-6-oxonona-2,4-diene-1,9-dioate. 3-(2,3-Dihydroxyphenyl)propanoate + Oxygen <=> 2-Hydroxy-6-oxonona-2,4-diene-1,9-dioate (R04376, EC 1.13.11.16). Catalysed by 2,3-dihydroxyphenylpropionate 1,2-dioxygenase: EKO11_3494.
- Phenylpropanoate => cis-3-(Carboxy-ethyl)-3,5-cyclo-hexadiene-1,2-diol. Phenylpropanoate + Oxygen + NADH + H+ <=> cis-3-(Carboxy-ethyl)-3,5-cyclo-hexadiene-1,2-diol + NAD+ (R06782, EC 1.14.12.19). Catalysed by 3-phenylpropionate/trans-cinnamate dioxygenase ferredoxin reductase component: EKO11_1191; 3-phenylpropionate/trans-cinnamate dioxygenase subunit alpha: EKO11_1195; 3-phenylpropionate/trans-cinnamate dioxygenase subunit beta: EKO11_1194; 3-phenylpropionate/trans-cinnamate dioxygenase ferredoxin component: EKO11_1193.
- cis-3-(Carboxy-ethyl)-3,5-cyclo-hexadiene-1,2-diol => 3-(2,3-Dihydroxyphenyl)propanoate. cis-3-(Carboxy-ethyl)-3,5-cyclo-hexadiene-1,2-diol + NAD+ <=> 3-(2,3-Dihydroxyphenyl)propanoate + NADH + H+ (R06784, EC 1.3.1.87). Catalysed by 2,3-dihydroxy-2,3-dihydrophenylpropionate dehydrogenase: EKO11_1192.
- 1-Hydroxymethylnaphthalene => 1-Naphthaldehyde. 1-Hydroxymethylnaphthalene + NAD+ <=> 1-Naphthaldehyde + NADH + H+ (R06917, EC 1.1.1.1). Catalysed by S-(hydroxymethyl)glutathione dehydrogenase / alcohol dehydrogenase: EKO11_3486; acetaldehyde dehydrogenase / alcohol dehydrogenase: EKO11_2613; alcohol dehydrogenase, propanol-preferring: EKO11_2342; alcohol dehydrogenase: EKO11_0136, EKO11_2928.
- (2-Naphthyl)methanol => 2-Naphthaldehyde. (2-Naphthyl)methanol + NAD+ <=> 2-Naphthaldehyde + NADH + H+ (R06927, EC 1.1.1.1). Catalysed by S-(hydroxymethyl)glutathione dehydrogenase / alcohol dehydrogenase: EKO11_3486; acetaldehyde dehydrogenase / alcohol dehydrogenase: EKO11_2613; alcohol dehydrogenase, propanol-preferring: EKO11_2342; alcohol dehydrogenase: EKO11_0136, EKO11_2928.

[Modules complete in this genome]
- Homoprotocatechuate degradation, homoprotocatechuate => 2-oxohept-3-enedioate (M00533)
- Trans-cinnamate degradation, trans-cinnamate => acetyl-CoA (M00545)
